One subsystem of 2026724.0 (lanl/friendlyNets), a genome-scale metabolic model of Chloroflexota bacterium: 5 reactions and 7 genes.
The model file names no subsystems; reactions are grouped by the subsystem or pathway that their identifiers have in BiGG, VMH, KEGG or MetaCyc, so a group may be only a fragment of its pathway.

1. ATP:D-tagatose-6-phosphate 1-phosphotransferase, EC 2.7.1.11, 2.7.1.144, 2.7.1.56
   D-Tagatose 6-phosphate + ATP -> D-Tagatose 1,6-biphosphate + ADP + H+  (cytosol)
   Genes: UCD97796.1 or UCD99240.1

2. UDPglucose 4-epimerase, EC 5.1.3.2
   UDP-glucose <-> UDP-galactose  (cytosol)
   Genes: UCE00453.1 or UCD99273.1 or UCE00600.1

3. UDPglucose:alpha-D-galactose-1-phosphate uridylyltransferase, EC 2.7.7.12
   UDP-glucose + D-Galactose 1-phosphate <-> UDP-galactose + Glucose-1-phosphate  (cytosol)
   Genes: UCD98195.1

4. ATP:D-galactose 1-phosphotransferase, EC 2.7.1.6
   ATP + Galactose -> ADP + H+ + D-Galactose 1-phosphate  (cytosol)
   Genes: UCD99064.1

5. UTP:alpha-D-galactose-1-phosphate uridylyltransferase, EC 2.7.7.10
   D-Galactose 1-phosphate + UTP -> PPi + UDP-galactose  (cytosol)
   Genes: UCD98195.1

Genes: UCD97796.1, UCD99240.1, UCE00453.1, UCD99273.1, UCE00600.1, UCD98195.1, UCD99064.1

Subsystem: Galactose metabolism